A KEGG organism pathway
Organism: Staphylococcus aureus subsp. aureus N315 (MRSA/VSSA) (Prokaryotes > Bacteria > Bacilli > Staphylococcus)
The steps and any description are KEGG's general ones. This genome's genes are matched to them by orthology.

Reaction sequence 1 (genes listed for only part of it)
(1) L-Aspartate => 4-Phospho-L-aspartate. ATP + L-Aspartate <=> ADP + 4-Phospho-L-aspartate (R00480, EC 2.7.2.4). Catalysed by aspartate kinase: ORFID:SA1163 (SA1163), lysC (SA1225).
(2) 4-Phospho-L-aspartate => L-Aspartate 4-semialdehyde. L-Aspartate 4-semialdehyde + Orthophosphate + NADP+ <=> 4-Phospho-L-aspartate + NADPH + H+ (R02291, EC 1.2.1.11). Catalysed by aspartate-semialdehyde dehydrogenase: asd (SA1226).
(3) L-Aspartate 4-semialdehyde => (2S,4S)-4-Hydroxy-2,3,4,5-tetrahydrodipicolinate. L-Aspartate 4-semialdehyde + Pyruvate <=> (2S,4S)-4-Hydroxy-2,3,4,5-tetrahydrodipicolinate + H2O (R10147, EC 4.3.3.7). Catalysed by 4-hydroxy-tetrahydrodipicolinate synthase: dapA (SA1227).
(4) (2S,4S)-4-Hydroxy-2,3,4,5-tetrahydrodipicolinate => 2,3,4,5-Tetrahydrodipicolinate. 2,3,4,5-Tetrahydrodipicolinate + NAD+ + H2O <=> (2S,4S)-4-Hydroxy-2,3,4,5-tetrahydrodipicolinate + NADH + H+ (R04198, EC 1.17.1.8). Catalysed by 4-hydroxy-tetrahydrodipicolinate reductase: dapB (SA1228). Alternatively: 2,3,4,5-Tetrahydrodipicolinate + NADP+ + H2O <=> (2S,4S)-4-Hydroxy-2,3,4,5-tetrahydrodipicolinate + NADPH + H+ (R04199, EC 1.17.1.8). Catalysed by 4-hydroxy-tetrahydrodipicolinate reductase: dapB.
(5) 2,3,4,5-Tetrahydrodipicolinate => N-Acetyl-L-2-amino-6-oxopimelate. 2,3,4,5-Tetrahydrodipicolinate + Acetyl-CoA + H2O <=> N-Acetyl-L-2-amino-6-oxopimelate + CoA (R04364, EC 2.3.1.89). Catalysed by tetrahydrodipicolinate N-acetyltransferase: dapD (SA1229).
(6) N-Acetyl-L-2-amino-6-oxopimelate => N6-Acetyl-LL-2,6-diaminoheptanedioate. N6-Acetyl-LL-2,6-diaminoheptanedioate + 2-Oxoglutarate <=> N-Acetyl-L-2-amino-6-oxopimelate + L-Glutamate (R04467, EC 2.6.1.-). Catalysed by aminotransferase: HisC homolog (SA0902).
(7) N6-Acetyl-LL-2,6-diaminoheptanedioate <=> LL-2,6-Diaminoheptanedioate. Reaction R02733. No gene is listed for this step.
(8) LL-2,6-Diaminoheptanedioate <=> meso-2,6-Diaminoheptanedioate. Reaction R02735. No gene is listed for this step.
(9) meso-2,6-Diaminoheptanedioate => L-Lysine. meso-2,6-Diaminoheptanedioate <=> L-Lysine + CO2 (R00451, EC 4.1.1.20). Catalysed by diaminopimelate decarboxylase: lysA (SA1232).

Further reactions
- N-Succinyl-LL-2,6-diaminoheptanedioate => LL-2,6-Diaminoheptanedioate. N-Succinyl-LL-2,6-diaminoheptanedioate + H2O <=> Succinate + LL-2,6-Diaminoheptanedioate (R02734, EC 3.5.1.18). Catalysed by succinyl-diaminopimelate desuccinylase: ORFID:SA1572 (SA1572), ORFID:SA1814 (SA1814).
- UDP-N-acetylmuramoyl-L-alanyl-gamma-D-glutamyl-meso-2,6-diaminopimelate => UDP-N-acetylmuramoyl-L-alanyl-D-glutamyl-6-carboxy-L-lysyl-D-alanyl-D-alanine. ATP + UDP-N-acetylmuramoyl-L-alanyl-gamma-D-glutamyl-meso-2,6-diaminopimelate + D-Alanyl-D-alanine <=> ADP + Orthophosphate + UDP-N-acetylmuramoyl-L-alanyl-D-glutamyl-6-carboxy-L-lysyl-D-alanyl-D-alanine (R04617, EC 6.3.2.10). Catalysed by UDP-N-acetylmuramoyl-tripeptide--D-alanyl-D-alanine ligase: murF (SA1886).
- L-Homoserine <=> L-Aspartate 4-semialdehyde. L-Homoserine + NAD+ <=> L-Aspartate 4-semialdehyde + NADH + H+ (R01773, EC 1.1.1.3). Catalysed by homoserine dehydrogenase: dhoM (SA1164).
- L-Homoserine <=> L-Aspartate 4-semialdehyde. L-Homoserine + NADP+ <=> L-Aspartate 4-semialdehyde + NADPH + H+ (R01775, EC 1.1.1.3). Catalysed by homoserine dehydrogenase: dhoM.

The pathway described above: Lysine biosynthesis - Staphylococcus aureus subsp. aureus N315 (MRSA/VSSA)
KEGG pathway sau00300
Class: Metabolism > Amino acid metabolism
